Inositol phosphate metabolism in Paenibacillus sp HGH0039
Subsystem of AGORA2 Paenibacillus sp HGH0039, a genome-scale metabolic model of Paenibacillus sp HGH0039, version 2.01. It holds 5 reactions and 5 genes.
Reactions are grouped by the subsystem they have in other AGORA2 strains.

- Water + 1D-myo-inositol 1-phosphate(2-) → myo-inositol + hydrogenphosphate in the cytoplasm. Myo-Inositol 1-Phosphatase (EC 3.1.3.25), encoded by HMPREF1207_RS09460.
- myo-inositol + Nicotinamide adenine dinucleotide → 2-Inosose + proton + Nicotinamide adenine dinucleotide - reduced in the cytoplasm. inositol 2 dehydrogenase (EC 1.1.1.18), encoded by HMPREF1207_RS20565 or HMPREF1207_RS15295.
- 2-Inosose → D-2,3-Diketo 4-deoxy-epi-inositol + Water in the cytoplasm. 2-Inosose dehydratase (EC 4.2.1.44), encoded by HMPREF1207_RS17385 or HMPREF1207_RS09445.
- Water + 1D-myo-inositol 3-phosphate(2-) → myo-inositol + hydrogenphosphate in the cytoplasm. Myo-Inositol 3-Phosphatase (EC 3.1.3.25), encoded by HMPREF1207_RS09460.
- Water + 1D-myo-inositol 4-phosphate(2-) → myo-inositol + hydrogenphosphate in the cytoplasm. Myo-Inositol 4-Phosphatase (EC 3.1.3.25), encoded by HMPREF1207_RS09460.

Genes: HMPREF1207_RS17385, HMPREF1207_RS09445, HMPREF1207_RS20565, HMPREF1207_RS15295, HMPREF1207_RS09460